Cardiolipin Biosynthesis CL(15:0/i-17:0/21:0/24:0) (PW306880)

Organism: Mus musculus
Category: Metabolic
Propagated by homology from PW224909

Reactions among these elements
1. Dihydroxyacetone phosphate + NADH => Glycerol 3-phosphate + NAD; enzyme: Glycerol-3-phosphate dehydrogenase [NAD(+)], cytoplasmic (Gpd1)
2. CDP-DG(15:0/15:0) + Glycerol 3-phosphate => PGP(15:0/15:0) + Cytidine monophosphate; enzyme: CDP-diacylglycerol--glycerol-3-phosphate 3-phosphatidyltransferase, mitochondrial

Proteins
Glycerol-3-phosphate dehydrogenase [NAD(+)], cytoplasmic (Gpd1, P13707); Glycerol-3-phosphate dehydrogenase [NAD(+)], cytoplasmic (Gpd1, Q5DTS5); 1-Acyl-sn-glycerol-3-phosphate acyltransferase epsilon (Agpat5, Q9D1E8); 1-acyl-sn-glycerol-3-phosphate acyltransferase epsilon (Agpat5, Q8CGN6); Phosphatidate cytidylyltransferase 2 (Cds2, Q99L43); Phosphatidate cytidylyltransferase 2 (Cds2, Q6NSU1); CDP-diacylglycerol--glycerol-3-phosphate 3-phosphatidyltransferase, mitochondrial (Pgs1, Q8BHF7); CDP-diacylglycerol--glycerol-3-phosphate 3-phosphatidyltransferase, mitochondrial (Pgs1, Q8R4R7); Phosphatidylglycerophosphatase and protein-tyrosine phosphatase 1 (Ptpmt1, Q66GT5); Phosphatidylglycerophosphatase and protein-tyrosine phosphatase 1 (Ptpmt1, Q9D622); Glycerol-3-phosphate acyltransferase; Cardiolipin synthase

Genes in the diagram
Gpam, Crls1

Metabolites
CDP-DG(15:0/15:0); Coenzyme A; Cytidine monophosphate; Cytidine triphosphate; Dihydroxyacetone phosphate; Glycerol 3-phosphate; Hydrogen Ion; LysoPA(15:0/0:0); NAD; NADH; Oleoyl-CoA; PA(15:0/15:0); PG(16:0/16:0); PGP(15:0/15:0); Phosphate; Pyrophosphate; Tetradecanoyl-CoA ; Water

Description
Cardiolipin (CL) is an important component of the inner mitochondrial membrane where it constitutes about 20% of the total lipid composition. It is essential for the optimal function of numerous enzymes that are involved in mitochondrial energy metabolism (Wikipedia). Cardiolipin biosynthesis occurs mainly in the mitochondria, but there also exists an alternative synthesis route for CDP-diacylglycerol that takes place in the endoplasmic reticulum. This second route may supplement this pathway. All membrane-localized enzymes are coloured dark green in the image. First, dihydroxyacetone phosphate (or glycerone phosphate) from glycolysis is used by the cytosolic enzyme glycerol-3-phosphate dehydrogenase [NAD(+)] to synthesize sn-glycerol 3-phosphate. Second, the mitochondrial outer membrane enzyme glycerol-3-phosphate acyltransferase esterifies an acyl-group to the sn-1 position of sn-glycerol 3-phosphate to form 1-acyl-sn-glycerol 3-phosphate (lysophosphatidic acid or LPA). Third, the enzyme 1-acyl-sn-glycerol-3-phosphate acyltransferase converts LPA into phosphatidic acid (PA or 1,2-diacyl-sn-glycerol 3-phosphate) by esterifying an acyl-group to the sn-2 position of the glycerol backbone. PA is then transferred to the inner mitochondrial membrane to continue cardiolipin synthesis. Fourth, magnesium-dependent phosphatidate cytidylyltransferase catalyzes the conversion of PA into CDP-diacylglycerol. Fifth, CDP-diacylglycerol--glycerol-3-phosphate 3-phosphatidyltransferase synthesizes phosphatidylglycerophosphate (PGP). Sixth, phosphatidylglycerophosphatase and protein-tyrosine phosphatase dephosphorylates PGP to form phosphatidylglycerol (PG). Last, cardiolipin synthase catalyzes the synthesis of cardiolipin by transferring a phosphatidyl group from a second CDP-diacylglycerol to PG. It requires a divalent metal cation cofactor.